Transport, extracellular in Marvinbryantia formatexigens I-52, DSM 14469
Subsystem of AGORA 1.03 Marvinbryantia formatexigens I-52, DSM 14469, a genome-scale metabolic model of Marvinbryantia formatexigens I-52, DSM 14469. It holds 124 reactions and 127 genes.

1. Acetaldehyde Reversible Transport
   acetaldehyde [extracellular space] ⇌ acetaldehyde [cytosol]

2. N-acetylneuraminic acid uptake via ABC transporter
   N-acetylneuraminate [extracellular space] + ATP [cytosol] + H2O [cytosol] → N-acetylneuraminate [cytosol] + ADP [cytosol] + H+ [cytosol] + phosphate [cytosol]

3. acetate transporter
   acetate [extracellular space] ⇌ acetate [cytosol]

4. Adenosylcobalamin transport via ABC system
   Adenosylcobalamin [extracellular space] + ATP [cytosol] + H2O [cytosol] → Adenosylcobalamin [cytosol] + ADP [cytosol] + H+ [cytosol] + phosphate [cytosol]
   Genes: (478749.5.peg.106 and 478749.5.peg.107 and 478749.5.peg.108) or (478749.5.peg.106 and 478749.5.peg.2035 and 478749.5.peg.2036)

5. L-alanyl-L-aspartate transport via ABC system
   L-alanyl-L-aspartate [extracellular space] + ATP [cytosol] + H2O [cytosol] → ADP [cytosol] + L-alanyl-L-aspartate [cytosol] + H+ [cytosol] + phosphate [cytosol]
   Genes: (478749.5.peg.1438 and 478749.5.peg.1439 and 478749.5.peg.1440 and 478749.5.peg.1441) or 478749.5.peg.1672 or (478749.5.peg.2736 and 478749.5.peg.2737 and 478749.5.peg.2738) or (478749.5.peg.2776 and 478749.5.peg.3801) or 478749.5.peg.3536 or (478749.5.peg.762 and 478749.5.peg.764 and 478749.5.peg.765 and 478749.5.peg.766) or (478749.5.peg.834 and 478749.5.peg.835)

6. L-alanyl-L-glutamine transport via ABC system
   L-alanyl-L-glutamine [extracellular space] + ATP [cytosol] + H2O [cytosol] → ADP [cytosol] + L-alanyl-L-glutamine [cytosol] + H+ [cytosol] + phosphate [cytosol]
   Genes: (478749.5.peg.1438 and 478749.5.peg.1439 and 478749.5.peg.1440 and 478749.5.peg.1441) or 478749.5.peg.1672 or (478749.5.peg.2736 and 478749.5.peg.2737 and 478749.5.peg.2738) or (478749.5.peg.2776 and 478749.5.peg.3801) or 478749.5.peg.3536 or (478749.5.peg.762 and 478749.5.peg.764 and 478749.5.peg.765 and 478749.5.peg.766) or (478749.5.peg.834 and 478749.5.peg.835)

7. L-alanyl-L-glutamate transport via ABC system
   L-alanyl-L-glutamate [extracellular space] + ATP [cytosol] + H2O [cytosol] → ADP [cytosol] + L-alanyl-L-glutamate [cytosol] + H+ [cytosol] + phosphate [cytosol]
   Genes: (478749.5.peg.1438 and 478749.5.peg.1439 and 478749.5.peg.1440 and 478749.5.peg.1441) or 478749.5.peg.1672 or (478749.5.peg.2736 and 478749.5.peg.2737 and 478749.5.peg.2738) or (478749.5.peg.2776 and 478749.5.peg.3801) or 478749.5.peg.3536 or (478749.5.peg.762 and 478749.5.peg.764 and 478749.5.peg.765 and 478749.5.peg.766) or (478749.5.peg.834 and 478749.5.peg.835)

8. L-alanylglycine transport via ABC system
   L-alanylglycine [extracellular space] + ATP [cytosol] + H2O [cytosol] → ADP [cytosol] + L-alanylglycine [cytosol] + H+ [cytosol] + phosphate [cytosol]
   Genes: (478749.5.peg.1438 and 478749.5.peg.1439 and 478749.5.peg.1440 and 478749.5.peg.1441) or 478749.5.peg.1672 or (478749.5.peg.2736 and 478749.5.peg.2737 and 478749.5.peg.2738) or (478749.5.peg.2776 and 478749.5.peg.3801) or 478749.5.peg.3536 or (478749.5.peg.762 and 478749.5.peg.764 and 478749.5.peg.765 and 478749.5.peg.766) or (478749.5.peg.834 and 478749.5.peg.835)

9. L-alanyl-L-histidine transport via ABC system
   L-alanyl-L-histidine [extracellular space] + ATP [cytosol] + H2O [cytosol] → ADP [cytosol] + L-alanyl-L-histidine [cytosol] + H+ [cytosol] + phosphate [cytosol]
   Genes: (478749.5.peg.1438 and 478749.5.peg.1439 and 478749.5.peg.1440 and 478749.5.peg.1441) or 478749.5.peg.1672 or (478749.5.peg.2736 and 478749.5.peg.2737 and 478749.5.peg.2738) or (478749.5.peg.2776 and 478749.5.peg.3801) or 478749.5.peg.3536 or (478749.5.peg.762 and 478749.5.peg.764 and 478749.5.peg.765 and 478749.5.peg.766) or (478749.5.peg.834 and 478749.5.peg.835)

10. L-alanyl-L-leucine transport via ABC system
   L-alanyl-L-leucine [extracellular space] + ATP [cytosol] + H2O [cytosol] → ADP [cytosol] + L-alanyl-L-leucine [cytosol] + H+ [cytosol] + phosphate [cytosol]
   Genes: (478749.5.peg.1438 and 478749.5.peg.1439 and 478749.5.peg.1440 and 478749.5.peg.1441) or 478749.5.peg.1672 or (478749.5.peg.2736 and 478749.5.peg.2737 and 478749.5.peg.2738) or (478749.5.peg.2776 and 478749.5.peg.3801) or 478749.5.peg.3536 or (478749.5.peg.762 and 478749.5.peg.764 and 478749.5.peg.765 and 478749.5.peg.766) or (478749.5.peg.834 and 478749.5.peg.835)

11. L-alanyl-L-threonine transport via ABC system
   L-alanyl-L-threonine [extracellular space] + ATP [cytosol] + H2O [cytosol] → ADP [cytosol] + L-alanyl-L-threonine [cytosol] + H+ [cytosol] + phosphate [cytosol]
   Genes: (478749.5.peg.1438 and 478749.5.peg.1439 and 478749.5.peg.1440 and 478749.5.peg.1441) or 478749.5.peg.1672 or (478749.5.peg.2736 and 478749.5.peg.2737 and 478749.5.peg.2738) or (478749.5.peg.2776 and 478749.5.peg.3801) or 478749.5.peg.3536 or (478749.5.peg.762 and 478749.5.peg.764 and 478749.5.peg.765 and 478749.5.peg.766) or (478749.5.peg.834 and 478749.5.peg.835)

12. L-Alanine Reversible Transport via Proton Symport
   L-alanine [extracellular space] + H+ [extracellular space] ⇌ L-alanine [cytosol] + H+ [cytosol]
   Genes: 478749.5.peg.2763

13. arbutin transport via PEP:Pyr PTS
   Arbutin [extracellular space] + Phosphoenolpyruvate [cytosol] → Arbutin 6-phosphate [cytosol] + pyruvate [cytosol]
   Genes: 478749.5.peg.1500 and 478749.5.peg.1721 and 478749.5.peg.1723 and 478749.5.peg.1724 and 478749.5.peg.529

14. L-arabinose transport via ABC system, EC 3.6.3.17
   L-arabinose [extracellular space] + ATP [cytosol] + H2O [cytosol] → ADP [cytosol] + L-arabinose [cytosol] + H+ [cytosol] + phosphate [cytosol]
   Genes: (478749.5.peg.133 and 478749.5.peg.3270 and 478749.5.peg.3972 and 478749.5.peg.584 and 478749.5.peg.585 and 478749.5.peg.76 and 478749.5.peg.77 and 478749.5.peg.78) or (478749.5.peg.133 and 478749.5.peg.677 and 478749.5.peg.78) or (478749.5.peg.2001 and 478749.5.peg.2002 and 478749.5.peg.2003) or (478749.5.peg.584 and 478749.5.peg.585) or (478749.5.peg.585 and 478749.5.peg.677 and 478749.5.peg.76 and 478749.5.peg.77 and 478749.5.peg.78) or (478749.5.peg.677 and 478749.5.peg.77 and 478749.5.peg.78)

15. L-arganine reversible transport via proton symport
   L-argininium(1+) [extracellular space] + H+ [extracellular space] ⇌ L-argininium(1+) [cytosol] + H+ [cytosol]

16. L-asparagine reversible transport via proton symport
   L-asparagine [extracellular space] + H+ [extracellular space] ⇌ L-asparagine [cytosol] + H+ [cytosol]

17. L-aspartate reversible transport via proton symport
   L-aspartate(1-) [extracellular space] + H+ [extracellular space] ⇌ L-aspartate(1-) [cytosol] + H+ [cytosol]

18. Biotin transport via ABC system
   ATP [cytosol] + Biotin [extracellular space] + H2O [cytosol] → ADP [cytosol] + Biotin [cytosol] + H+ [cytosol] + phosphate [cytosol]
   Genes: 478749.5.peg.1665

19. calcium transport via ABC system, EC 3.6.3, 3.6.3.8
   ATP [cytosol] + calcium(2+) [extracellular space] + H2O [cytosol] → ADP [cytosol] + calcium(2+) [cytosol] + H+ [cytosol] + phosphate [cytosol]

20. Cob(1)alamin transport via ABC system, EC 3.6.3.33
   ATP [cytosol] + Cob(I)alamin [extracellular space] + H2O [cytosol] → ADP [cytosol] + Cob(I)alamin [cytosol] + H+ [cytosol] + phosphate [cytosol]
   Genes: (478749.5.peg.106 and 478749.5.peg.107 and 478749.5.peg.108) or (478749.5.peg.106 and 478749.5.peg.2035 and 478749.5.peg.2036)

21. Cob(II)alamin transport via ABC system
   ATP [cytosol] + Cob(II)alamin [extracellular space] + H2O [cytosol] → ADP [cytosol] + Cob(II)alamin [cytosol] + H+ [cytosol] + phosphate [cytosol]
   Genes: (478749.5.peg.106 and 478749.5.peg.107 and 478749.5.peg.108) or (478749.5.peg.106 and 478749.5.peg.2035 and 478749.5.peg.2036)

22. cadmium transport out via ABC system, EC 3.6.3.3, 3.6.3.46
   ATP [cytosol] + Cadmium [cytosol] + H2O [cytosol] → ADP [cytosol] + Cadmium [extracellular space] + H+ [cytosol] + phosphate [cytosol]
   Genes: (478749.5.peg.1073 and 478749.5.peg.4010) or 478749.5.peg.1403 or 478749.5.peg.2773 or 478749.5.peg.430

23. cadmium transport out via antiport, reversible
   Cadmium [cytosol] + H+ [extracellular space] + potassium [extracellular space] ⇌ Cadmium [extracellular space] + H+ [cytosol] + potassium [cytosol]
   Genes: 478749.5.peg.1848

24. potassium proton antiporter
   H+ [extracellular space] + potassium [cytosol] ⇌ H+ [cytosol] + potassium [extracellular space]
   Genes: (478749.5.peg.1013 and 478749.5.peg.1014) or (478749.5.peg.1753 and 478749.5.peg.1754 and 478749.5.peg.1755) or (478749.5.peg.943 and 478749.5.peg.944)

25. H+/K+ Gastric/Non-Gastric P-ATPase And ABC ATPase, EC 3.6.3.10, 3.6.3.12
   ATP [cytosol] + H2O [cytosol] + potassium [extracellular space] → ADP [cytosol] + H+ [extracellular space] + potassium [cytosol] + phosphate [cytosol]
   Genes: 478749.5.peg.1009 and 478749.5.peg.1010 and 478749.5.peg.1011

26. Zinc transport out via antiport
   H+ [extracellular space] + potassium [extracellular space] + Zinc [cytosol] ⇌ H+ [cytosol] + potassium [cytosol] + Zinc [extracellular space]
   Genes: 478749.5.peg.1848

27. Cellobiose transport via ATP transporter
   ATP [cytosol] + cellobiose [extracellular space] + H2O [cytosol] → ADP [cytosol] + cellobiose [cytosol] + H+ [cytosol] + phosphate [cytosol]

28. L-cysteinylglycine transport via ABC system
   ATP [cytosol] + L-cysteinylglycine [extracellular space] + H2O [cytosol] → ADP [cytosol] + L-cysteinylglycine [cytosol] + H+ [cytosol] + phosphate [cytosol]
   Genes: (478749.5.peg.1438 and 478749.5.peg.1439 and 478749.5.peg.1440 and 478749.5.peg.1441) or 478749.5.peg.1672 or (478749.5.peg.2736 and 478749.5.peg.2737 and 478749.5.peg.2738) or (478749.5.peg.2776 and 478749.5.peg.3801) or 478749.5.peg.3536 or (478749.5.peg.762 and 478749.5.peg.764 and 478749.5.peg.765 and 478749.5.peg.766) or (478749.5.peg.834 and 478749.5.peg.835)

29. CO2 Transporter via Diffusion
   CO2 [extracellular space] ⇌ CO2 [cytosol]

30. chromate transport out via proton antiport
   chromate [cytosol] + H+ [extracellular space] ⇌ chromate [extracellular space] + H+ [cytosol]
   Genes: 478749.5.peg.732

31. L-cysteine reversible transport via proton symport
   L-cysteine [extracellular space] + H+ [extracellular space] ⇌ L-cysteine [cytosol] + H+ [cytosol]

32. Cobalt transport via ABC system
   ATP [cytosol] + Co2+ [extracellular space] + H2O [cytosol] → ADP [cytosol] + Co2+ [cytosol] + H+ [cytosol] + phosphate [cytosol]

33. D-Alanine Transport via Proton Symport
   D-alanine [extracellular space] + H+ [extracellular space] ⇌ D-alanine [cytosol] + H+ [cytosol]
   Genes: 478749.5.peg.2763

34. M-diaminopimelic acid ABC transport
   meso-2,6-Diaminoheptanedioate [extracellular space] + ATP [cytosol] + H2O [cytosol] → meso-2,6-Diaminoheptanedioate [cytosol] + ADP [cytosol] + H+ [cytosol] + phosphate [cytosol]

35. Dextrin uptake via ABC transporter
   ATP [cytosol] + Dextrin [extracellular space] + H2O [cytosol] → ADP [cytosol] + Dextrin [cytosol] + H+ [cytosol] + phosphate [cytosol]

36. Deoxyribose transport via ABC system
   ATP [cytosol] + 2-deoxy-D-ribose [extracellular space] + H2O [cytosol] → ADP [cytosol] + 2-deoxy-D-ribose [cytosol] + H+ [cytosol] + phosphate [cytosol]
   Genes: (478749.5.peg.1447 and 478749.5.peg.2041 and 478749.5.peg.2042) or (478749.5.peg.2662 and 478749.5.peg.2663 and 478749.5.peg.2664 and 478749.5.peg.2665) or (478749.5.peg.2793 and 478749.5.peg.3817 and 478749.5.peg.3818 and 478749.5.peg.3819) or (478749.5.peg.85 and 478749.5.peg.86 and 478749.5.peg.88)

37. D-Lactate Transport via Proton Symport
   H+ [extracellular space] + (R)-lactate [extracellular space] ⇌ H+ [cytosol] + (R)-lactate [cytosol]

38. Ethanolamine transport in via proton symport
   etha [extracellular space] + H+ [extracellular space] → Ethanolamine [cytosol] + H+ [cytosol]
   Genes: 478749.5.peg.1921

39. Ethanol Reversible Transport
   ethanol [extracellular space] ⇌ ethanol [cytosol]

40. iron (II) transport via ABC system
   ATP [cytosol] + Fe2+ [extracellular space] + H2O [cytosol] → ADP [cytosol] + Fe2+ [cytosol] + H+ [cytosol] + phosphate [cytosol]
   Genes: 478749.5.peg.1452 or 478749.5.peg.1746 or 478749.5.peg.2986 or 478749.5.peg.537

41. iron (III) transport via ABC system, EC 3.6.3.30
   ATP [cytosol] + Fe3+ [extracellular space] + H2O [cytosol] → ADP [cytosol] + Fe3+ [cytosol] + H+ [cytosol] + phosphate [cytosol]

42. Ferrichrome transport via ABC module
   ATP [cytosol] + Ferrichrome [extracellular space] + H2O [cytosol] → ADP [cytosol] + Ferrichrome [cytosol] + H+ [cytosol] + phosphate [cytosol]
   Genes: 478749.5.peg.3368 and 478749.5.peg.3370 and 478749.5.peg.3371

43. formate transport in via proton symport
   Formate [extracellular space] + H+ [extracellular space] ⇌ Formate [cytosol] + H+ [cytosol]
   Genes: 478749.5.peg.2172

44. D-fructose transport in via proton symport reversible
   D-Fructose [extracellular space] + H+ [extracellular space] ⇌ D-Fructose [cytosol] + H+ [cytosol]

45. fumarate reversible transport via symport
   Fumarate [extracellular space] + H+ [extracellular space] ⇌ Fumarate [cytosol] + H+ [cytosol]
   Genes: (478749.5.peg.2692 and 478749.5.peg.3719) or 478749.5.peg.589

46. galacturonate transport in via proton symport
   D-Galacturonate [cytosol] + H+ [cytosol] ⇌ D-Galacturonate [extracellular space] + H+ [extracellular space]

47. D-galactose transport via ABC system, EC 3.6.3.17
   ATP [cytosol] + D-Galactose [extracellular space] + H2O [cytosol] → ADP [cytosol] + D-Galactose [cytosol] + H+ [cytosol] + phosphate [cytosol]
   Genes: 478749.5.peg.1638 and 478749.5.peg.1639 and 478749.5.peg.2753 and 478749.5.peg.744

48. D-glucose transport via ABC system, EC 3.6.3.17
   ATP [cytosol] + D-glucose [extracellular space] + H2O [cytosol] → ADP [cytosol] + D-glucose [cytosol] + H+ [cytosol] + phosphate [cytosol]
   Genes: (478749.5.peg.133 and 478749.5.peg.3270 and 478749.5.peg.3972 and 478749.5.peg.584 and 478749.5.peg.585 and 478749.5.peg.76 and 478749.5.peg.77 and 478749.5.peg.78) or (478749.5.peg.133 and 478749.5.peg.677 and 478749.5.peg.78) or (478749.5.peg.584 and 478749.5.peg.585) or (478749.5.peg.585 and 478749.5.peg.677 and 478749.5.peg.76 and 478749.5.peg.77 and 478749.5.peg.78) or (478749.5.peg.677 and 478749.5.peg.77 and 478749.5.peg.78)

49. D-glucose transport via PEP:Pyr PTS
   D-glucose [extracellular space] + Phosphoenolpyruvate [cytosol] → D-Glucose 6-phosphate [cytosol] + pyruvate [cytosol]
   Genes: 478749.5.peg.530

50. L-glutamine reversible transport via proton symport
   L-glutamine [extracellular space] + H+ [extracellular space] ⇌ L-glutamine [cytosol] + H+ [cytosol]

51. L-glutamate transport via proton symport, reversible
   L-glutamate(1-) [extracellular space] + H+ [extracellular space] ⇌ L-glutamate(1-) [cytosol] + H+ [cytosol]

52. Glycyl-L-asparagine transport via ABC system
   ATP [cytosol] + Glycyl-L-asparagine [extracellular space] + H2O [cytosol] → ADP [cytosol] + Glycyl-L-asparagine [cytosol] + H+ [cytosol] + phosphate [cytosol]
   Genes: (478749.5.peg.1438 and 478749.5.peg.1439 and 478749.5.peg.1440 and 478749.5.peg.1441) or 478749.5.peg.1672 or (478749.5.peg.2736 and 478749.5.peg.2737 and 478749.5.peg.2738) or (478749.5.peg.2776 and 478749.5.peg.3801) or 478749.5.peg.3536 or (478749.5.peg.762 and 478749.5.peg.764 and 478749.5.peg.765 and 478749.5.peg.766) or (478749.5.peg.834 and 478749.5.peg.835)

53. Glycyl-L-aspartate transport via ABC system
   ATP [cytosol] + Glycyl-L-aspartate [extracellular space] + H2O [cytosol] → ADP [cytosol] + Glycyl-L-aspartate [cytosol] + H+ [cytosol] + phosphate [cytosol]
   Genes: (478749.5.peg.1438 and 478749.5.peg.1439 and 478749.5.peg.1440 and 478749.5.peg.1441) or 478749.5.peg.1672 or (478749.5.peg.2736 and 478749.5.peg.2737 and 478749.5.peg.2738) or (478749.5.peg.2776 and 478749.5.peg.3801) or 478749.5.peg.3536 or (478749.5.peg.762 and 478749.5.peg.764 and 478749.5.peg.765 and 478749.5.peg.766) or (478749.5.peg.834 and 478749.5.peg.835)

54. sn-Glycerol 3-phosphate transport via ABC system, EC 3.6.3.20
   ATP [cytosol] + Glycerol 3-phosphate [extracellular space] + H2O [cytosol] → ADP [cytosol] + Glycerol 3-phosphate [cytosol] + H+ [cytosol] + phosphate [cytosol]
   Genes: 478749.5.peg.3257

55. Gly-Cys ABC transporter
   ATP [cytosol] + Gly-Cys [extracellular space] + H2O [cytosol] → ADP [cytosol] + Gly-Cys [cytosol] + H+ [cytosol] + phosphate [cytosol]
   Genes: (478749.5.peg.1438 and 478749.5.peg.1439 and 478749.5.peg.1440 and 478749.5.peg.1441) or 478749.5.peg.1672 or (478749.5.peg.2736 and 478749.5.peg.2737 and 478749.5.peg.2738) or (478749.5.peg.2776 and 478749.5.peg.3801) or 478749.5.peg.3536 or (478749.5.peg.762 and 478749.5.peg.764 and 478749.5.peg.765 and 478749.5.peg.766) or (478749.5.peg.834 and 478749.5.peg.835)

56. Glycyl-L-glutamine transport via ABC system
   ATP [cytosol] + Glycyl-L-glutamine [extracellular space] + H2O [cytosol] → ADP [cytosol] + Glycyl-L-glutamine [cytosol] + H+ [cytosol] + phosphate [cytosol]
   Genes: (478749.5.peg.1438 and 478749.5.peg.1439 and 478749.5.peg.1440 and 478749.5.peg.1441) or 478749.5.peg.1672 or (478749.5.peg.2736 and 478749.5.peg.2737 and 478749.5.peg.2738) or (478749.5.peg.2776 and 478749.5.peg.3801) or 478749.5.peg.3536 or (478749.5.peg.762 and 478749.5.peg.764 and 478749.5.peg.765 and 478749.5.peg.766) or (478749.5.peg.834 and 478749.5.peg.835)

57. Glycyl-L-glutamate transport via ABC system
   ATP [cytosol] + Glycyl-L-glutamate [extracellular space] + H2O [cytosol] → ADP [cytosol] + Glycyl-L-glutamate [cytosol] + H+ [cytosol] + phosphate [cytosol]
   Genes: (478749.5.peg.1438 and 478749.5.peg.1439 and 478749.5.peg.1440 and 478749.5.peg.1441) or 478749.5.peg.1672 or (478749.5.peg.2736 and 478749.5.peg.2737 and 478749.5.peg.2738) or (478749.5.peg.2776 and 478749.5.peg.3801) or 478749.5.peg.3536 or (478749.5.peg.762 and 478749.5.peg.764 and 478749.5.peg.765 and 478749.5.peg.766) or (478749.5.peg.834 and 478749.5.peg.835)

58. Transport of Glycylleucine by the Apical Pept1 Amino Acid Transporters
   Glycylleucine [extracellular space] + H+ [extracellular space] → Glycylleucine [cytosol] + H+ [cytosol]
   Genes: (478749.5.peg.1438 and 478749.5.peg.1439 and 478749.5.peg.1440 and 478749.5.peg.1441) or 478749.5.peg.1672 or (478749.5.peg.2736 and 478749.5.peg.2737 and 478749.5.peg.2738) or (478749.5.peg.2776 and 478749.5.peg.3801) or 478749.5.peg.3536 or (478749.5.peg.762 and 478749.5.peg.764 and 478749.5.peg.765 and 478749.5.peg.766) or (478749.5.peg.834 and 478749.5.peg.835)

59. Glycyl-L-methionine transport via ABC system
   ATP [cytosol] + Glycyl-L-methionine [extracellular space] + H2O [cytosol] → ADP [cytosol] + Glycyl-L-methionine [cytosol] + H+ [cytosol] + phosphate [cytosol]
   Genes: (478749.5.peg.1438 and 478749.5.peg.1439 and 478749.5.peg.1440 and 478749.5.peg.1441) or 478749.5.peg.1672 or (478749.5.peg.2736 and 478749.5.peg.2737 and 478749.5.peg.2738) or (478749.5.peg.2776 and 478749.5.peg.3801) or 478749.5.peg.3536 or (478749.5.peg.762 and 478749.5.peg.764 and 478749.5.peg.765 and 478749.5.peg.766) or (478749.5.peg.834 and 478749.5.peg.835)

60. Glycyl-L-phenylalanine transport via ABC system
   ATP [cytosol] + Glycylphenylalanine [extracellular space] + H2O [cytosol] → ADP [cytosol] + Glycylphenylalanine [cytosol] + H+ [cytosol] + phosphate [cytosol]
   Genes: (478749.5.peg.1438 and 478749.5.peg.1439 and 478749.5.peg.1440 and 478749.5.peg.1441) or 478749.5.peg.1672 or (478749.5.peg.2736 and 478749.5.peg.2737 and 478749.5.peg.2738) or (478749.5.peg.2776 and 478749.5.peg.3801) or 478749.5.peg.3536 or (478749.5.peg.762 and 478749.5.peg.764 and 478749.5.peg.765 and 478749.5.peg.766) or (478749.5.peg.834 and 478749.5.peg.835)

61. Glycyl-L-proline transport via ABC system
   ATP [cytosol] + Glycylproline [extracellular space] + H2O [cytosol] → ADP [cytosol] + Glycylproline [cytosol] + H+ [cytosol] + phosphate [cytosol]
   Genes: (478749.5.peg.1438 and 478749.5.peg.1439 and 478749.5.peg.1440 and 478749.5.peg.1441) or 478749.5.peg.1672 or (478749.5.peg.2736 and 478749.5.peg.2737 and 478749.5.peg.2738) or (478749.5.peg.2776 and 478749.5.peg.3801) or 478749.5.peg.3536 or (478749.5.peg.762 and 478749.5.peg.764 and 478749.5.peg.765 and 478749.5.peg.766) or (478749.5.peg.834 and 478749.5.peg.835)

62. Glycyl-L-tyrosine transport via ABC system
   ATP [cytosol] + Glycyl-L-tyrosine [extracellular space] + H2O [cytosol] → ADP [cytosol] + Glycyl-L-tyrosine [cytosol] + H+ [cytosol] + phosphate [cytosol]
   Genes: (478749.5.peg.1438 and 478749.5.peg.1439 and 478749.5.peg.1440 and 478749.5.peg.1441) or 478749.5.peg.1672 or (478749.5.peg.2736 and 478749.5.peg.2737 and 478749.5.peg.2738) or (478749.5.peg.2776 and 478749.5.peg.3801) or 478749.5.peg.3536 or (478749.5.peg.762 and 478749.5.peg.764 and 478749.5.peg.765 and 478749.5.peg.766) or (478749.5.peg.834 and 478749.5.peg.835)

63. Glycine Reversible Transport via Proton Symport
   Glycine [extracellular space] + H+ [extracellular space] ⇌ Glycine [cytosol] + H+ [cytosol]

64. H2O Transport via Diffusion
   H2O [extracellular space] ⇌ H2O [cytosol]

65. hydrogen transport
   Hydrogen [cytosol] ⇌ Hydrogen [extracellular space]

66. Mercury (Hg+2) ABC transporter
   ATP [cytosol] + H2O [cytosol] + Hg2+ [cytosol] → ADP [cytosol] + H+ [cytosol] + Hg2+ [extracellular space] + phosphate [cytosol]
   Genes: (478749.5.peg.1073 and 478749.5.peg.4010) or 478749.5.peg.1403 or 478749.5.peg.2773 or 478749.5.peg.430

67. L-histidine reversible transport via proton symport
   H+ [extracellular space] + L-histidine [extracellular space] ⇌ H+ [cytosol] + L-histidine [cytosol]

68. Hypoxanthine Transport
   Hypoxanthine [extracellular space] ⇌ Hypoxanthine [cytosol]
   Genes: 478749.5.peg.1236 or 478749.5.peg.3962

69. L-isoleucine transport via ABC system
   ATP [cytosol] + H2O [cytosol] + L-isoleucine [extracellular space] → ADP [cytosol] + H+ [cytosol] + L-isoleucine [cytosol] + phosphate [cytosol]
   Genes: 478749.5.peg.1446 or (478749.5.peg.3051 and 478749.5.peg.3052 and 478749.5.peg.3053 and 478749.5.peg.3054 and 478749.5.peg.3055)

70. Inulin import through ABC transport system
   ATP [cytosol] + H2O [cytosol] + Chicory inulin, 30 monosaccharide units (29 fru, 1 glc) on average [extracellular space] → ADP [cytosol] + H+ [cytosol] + Chicory inulin, 30 monosaccharide units (29 fru, 1 glc) on average [cytosol] + phosphate [cytosol]

71. lactose transport via ABC system (import)
   ATP [cytosol] + H2O [cytosol] + Lactose [extracellular space] → ADP [cytosol] + H+ [cytosol] + Lactose [cytosol] + phosphate [cytosol]
   Genes: 478749.5.peg.758

72. L-leucine transport via ABC system
   ATP [cytosol] + H2O [cytosol] + L-leucine [extracellular space] → ADP [cytosol] + H+ [cytosol] + L-leucine [cytosol] + phosphate [cytosol]
   Genes: 478749.5.peg.1446 or (478749.5.peg.3051 and 478749.5.peg.3052 and 478749.5.peg.3053 and 478749.5.peg.3054 and 478749.5.peg.3055)

73. levanbiose transport
   ATP [cytosol] + H2O [cytosol] + Levanbiose [extracellular space] → ADP [cytosol] + H+ [cytosol] + Levanbiose [cytosol] + phosphate [cytosol]

74. L-lysine reversible transport via proton symport
   H+ [extracellular space] + L-lysinium(1+) [extracellular space] ⇌ H+ [cytosol] + L-lysinium(1+) [cytosol]

75. L-Lactate Reversible Transport via Proton Symport
   H+ [extracellular space] + (S)-lactate [extracellular space] ⇌ H+ [cytosol] + (S)-lactate [cytosol]

76. maltohexaose transport via ABC system
   ATP [cytosol] + H2O [cytosol] + Maltohexaose [extracellular space] → ADP [cytosol] + H+ [cytosol] + Maltohexaose [cytosol] + phosphate [cytosol]
   Genes: 478749.5.peg.181 or (478749.5.peg.2803 and 478749.5.peg.2804) or (478749.5.peg.3681 and 478749.5.peg.3682) or (478749.5.peg.602 and 478749.5.peg.603) or 478749.5.peg.846

77. Maltotriose transport via ABC system, EC 3.6.3
   ATP [cytosol] + H2O [cytosol] + maltotriose [extracellular space] → ADP [cytosol] + H+ [cytosol] + maltotriose [cytosol] + phosphate [cytosol]
   Genes: 478749.5.peg.181 or (478749.5.peg.2803 and 478749.5.peg.2804) or (478749.5.peg.3681 and 478749.5.peg.3682) or (478749.5.peg.602 and 478749.5.peg.603) or 478749.5.peg.846

78. maltose transport via ABC system, EC 3.6.3.19
   ATP [cytosol] + H2O [cytosol] + Maltose [extracellular space] → ADP [cytosol] + H+ [cytosol] + Maltose [cytosol] + phosphate [cytosol]
   Genes: (478749.5.peg.133 and 478749.5.peg.3270 and 478749.5.peg.3681 and 478749.5.peg.3682 and 478749.5.peg.3972 and 478749.5.peg.584 and 478749.5.peg.585 and 478749.5.peg.76 and 478749.5.peg.77 and 478749.5.peg.78) or (478749.5.peg.133 and 478749.5.peg.677 and 478749.5.peg.78) or 478749.5.peg.181 or (478749.5.peg.2803 and 478749.5.peg.2804) or (478749.5.peg.584 and 478749.5.peg.585) or (478749.5.peg.585 and 478749.5.peg.677 and 478749.5.peg.76 and 478749.5.peg.77 and 478749.5.peg.78) or (478749.5.peg.602 and 478749.5.peg.603) or (478749.5.peg.677 and 478749.5.peg.77 and 478749.5.peg.78) or 478749.5.peg.758 or 478749.5.peg.846

79. maltose transport via PEP:Pyr PTS
   Maltose [extracellular space] + Phosphoenolpyruvate [cytosol] → Maltose 6-phosphate [cytosol] + pyruvate [cytosol]
   Genes: (478749.5.peg.1500 and 478749.5.peg.1723 and 478749.5.peg.1724 and 478749.5.peg.529 and 478749.5.peg.530) or (478749.5.peg.1500 and 478749.5.peg.529 and 478749.5.peg.530)

80. mannotriose transport via ABC transporter
   ATP [cytosol] + H2O [cytosol] + mannotriose (beta-1,4) [extracellular space] → ADP [cytosol] + H+ [cytosol] + mannotriose (beta-1,4) [cytosol] + phosphate [cytosol]

81. mannose transport via ABC transporter
   ATP [cytosol] + H2O [cytosol] + D-Mannose [extracellular space] → ADP [cytosol] + H+ [cytosol] + D-Mannose [cytosol] + phosphate [cytosol]

82. Methanol Diffusion
   methanol [extracellular space] ⇌ methanol [cytosol]

83. L-methionyl-L-alanine transport via ABC system
   ATP [cytosol] + H2O [cytosol] + L-methionyl-L-alanine [extracellular space] → ADP [cytosol] + H+ [cytosol] + L-methionyl-L-alanine [cytosol] + phosphate [cytosol]
   Genes: (478749.5.peg.1438 and 478749.5.peg.1439 and 478749.5.peg.1440 and 478749.5.peg.1441) or 478749.5.peg.1672 or (478749.5.peg.2736 and 478749.5.peg.2737 and 478749.5.peg.2738) or (478749.5.peg.2776 and 478749.5.peg.3801) or 478749.5.peg.3536 or (478749.5.peg.762 and 478749.5.peg.764 and 478749.5.peg.765 and 478749.5.peg.766) or (478749.5.peg.834 and 478749.5.peg.835)

84. D-methionine transport via ABC system
   ATP [cytosol] + H2O [cytosol] + D-Methionine [extracellular space] → ADP [cytosol] + H+ [cytosol] + D-Methionine [cytosol] + phosphate [cytosol]
   Genes: 478749.5.peg.3825 and 478749.5.peg.3827

85. L-methionine S-oxide transport via ABC system
   ATP [cytosol] + H2O [cytosol] + L-Methionine Sulfoxide [extracellular space] → ADP [cytosol] + H+ [cytosol] + L-Methionine Sulfoxide [cytosol] + phosphate [cytosol]
   Genes: 478749.5.peg.3825 and 478749.5.peg.3827

86. L-methionine R-oxide transport via ABC system
   ATP [cytosol] + H2O [cytosol] + L-methionine-R-sulfoxide [extracellular space] → ADP [cytosol] + H+ [cytosol] + L-methionine-R-sulfoxide [cytosol] + phosphate [cytosol]
   Genes: 478749.5.peg.3825 and 478749.5.peg.3827

87. L-methionine transport via ABC system
   ATP [cytosol] + H2O [cytosol] + L-methionine [extracellular space] → ADP [cytosol] + H+ [cytosol] + L-methionine [cytosol] + phosphate [cytosol]
   Genes: 478749.5.peg.3825 and 478749.5.peg.3827

88. manganese transport via ABC system, EC 3.6.3.35
   ATP [cytosol] + H2O [cytosol] + Mn2+ [extracellular space] → ADP [cytosol] + H+ [cytosol] + Mn2+ [cytosol] + phosphate [cytosol]

89. Nitrogen transport, diffusion
   Nitrogen [extracellular space] ⇌ Nitrogen [cytosol]

90. Nicotinic acid transport by proton symport reversible
   H+ [cytosol] + Nicotinate [cytosol] ⇌ H+ [extracellular space] + Nicotinate [extracellular space]

91. Nicotinamide transport by proton symport reversible
   H+ [cytosol] + Nicotinamide [cytosol] ⇌ H+ [extracellular space] + Nicotinamide [extracellular space]

92. Transport of Ammonium ion
   Ammonium [extracellular space] ⇌ Ammonium [cytosol]
   Genes: 478749.5.peg.814

93. O2 Transport (Diffusion)
   O2 [extracellular space] ⇌ O2 [cytosol]

94. Lead (Pb+2) ABC transporter
   ATP [cytosol] + H2O [cytosol] + Lead [cytosol] → ADP [cytosol] + H+ [cytosol] + Lead [extracellular space] + phosphate [cytosol]
   Genes: (478749.5.peg.1073 and 478749.5.peg.4010) or 478749.5.peg.1403 or 478749.5.peg.2773 or 478749.5.peg.430

95. L-phenylalanine reversible transport via proton symport
   H+ [extracellular space] + L-phenylalanine [extracellular space] ⇌ H+ [cytosol] + L-phenylalanine [cytosol]

96. phosphate transport via ABC system, EC 3.6.3.27
   ATP [cytosol] + H2O [cytosol] + phosphate [extracellular space] → ADP [cytosol] + H+ [cytosol] + 2 phosphate [cytosol]
   Genes: 478749.5.peg.1995 and 478749.5.peg.1996 and 478749.5.peg.1998 and 478749.5.peg.1999

97. PIt7ir
   3 Sodium [extracellular space] + phosphate [extracellular space] → 3 Sodium [cytosol] + phosphate [cytosol]
   Genes: 478749.5.peg.1886 or 478749.5.peg.657

98. Pantothenate sodium symporter
   Sodium [extracellular space] + (R)-Pantothenate [extracellular space] → Sodium [cytosol] + (R)-Pantothenate [cytosol]

99. proline transporter
   Sodium [extracellular space] + L-proline [extracellular space] ⇌ Sodium [cytosol] + L-proline [cytosol]
   Genes: 478749.5.peg.576

100. Putrescine-ABC transport, EC 3.6.3.31
   ATP [cytosol] + H2O [cytosol] + Putrescine [extracellular space] → ADP [cytosol] + H+ [cytosol] + phosphate [cytosol] + Putrescine [cytosol]
   Genes: 478749.5.peg.2969 and 478749.5.peg.2970 and 478749.5.peg.2971 and 478749.5.peg.2972

101. Transport of Pyridoxal
   Pyridoxal [extracellular space] ⇌ Pyridoxal [cytosol]

102. riboflavin transport in via proton symport reversible
   H+ [extracellular space] + Riboflavin [extracellular space] ⇌ H+ [cytosol] + Riboflavin [cytosol]
   Genes: 478749.5.peg.3144

103. L-rhamnose transport via proton symport
   H+ [extracellular space] + L-Rhamnose [extracellular space] ⇌ H+ [cytosol] + L-Rhamnose [cytosol]

104. salicin transport via PEP:Pyr PTS
   Phosphoenolpyruvate [cytosol] + Salicin [extracellular space] → pyruvate [cytosol] + Salicin 6-phosphate [cytosol]
   Genes: 478749.5.peg.1500 and 478749.5.peg.1721 and 478749.5.peg.1723 and 478749.5.peg.1724 and 478749.5.peg.529

105. L-serine reversible transport via proton symport
   H+ [extracellular space] + L-serine [extracellular space] ⇌ H+ [cytosol] + L-serine [cytosol]

106. sulfate transport in via proton symport
   H+ [extracellular space] + sulfate [extracellular space] ⇌ H+ [cytosol] + sulfate [cytosol]

107. spermidine transport via ABC system, EC 3.6.3.31
   ATP [cytosol] + H2O [cytosol] + Spermidine [extracellular space] → ADP [cytosol] + H+ [cytosol] + phosphate [cytosol] + Spermidine [cytosol]
   Genes: 478749.5.peg.2969 and 478749.5.peg.2970 and 478749.5.peg.2971 and 478749.5.peg.2972

108. stachyose transport via ABC system (import)
   ATP [cytosol] + H2O [cytosol] + Stachyose [extracellular space] → ADP [cytosol] + H+ [cytosol] + phosphate [cytosol] + Stachyose [cytosol]

109. succinate transport via proton symport
   H+ [extracellular space] + Succinate [extracellular space] ⇌ H+ [cytosol] + Succinate [cytosol]
   Genes: (478749.5.peg.2692 and 478749.5.peg.3719) or 478749.5.peg.589

110. sucrose transport in via proton symport
   H+ [extracellular space] + Sucrose [extracellular space] → H+ [cytosol] + Sucrose [cytosol]

111. L-threonine reversible transport via proton symport
   H+ [extracellular space] + L-threonine [extracellular space] ⇌ H+ [cytosol] + L-threonine [cytosol]

112. trehalose  transport via ABC system
   ATP [cytosol] + H2O [cytosol] + Trehalose [extracellular space] → ADP [cytosol] + H+ [cytosol] + phosphate [cytosol] + Trehalose [cytosol]

113. L-tyrosine reversible transport via proton symport
   H+ [extracellular space] + L-tyrosine [extracellular space] ⇌ H+ [cytosol] + L-tyrosine [cytosol]

114. Urea Transport via Facilitate Diffusion
   Urea [extracellular space] ⇌ Urea [cytosol]

115. L-valine transport via ABC system
   ATP [cytosol] + H2O [cytosol] + L-valine [extracellular space] → ADP [cytosol] + H+ [cytosol] + phosphate [cytosol] + L-valine [cytosol]
   Genes: 478749.5.peg.1446 or (478749.5.peg.3051 and 478749.5.peg.3052 and 478749.5.peg.3053 and 478749.5.peg.3054 and 478749.5.peg.3055)

116. D-xylose transport via ABC system
   ATP [cytosol] + H2O [cytosol] + aldehydo-D-xylose [extracellular space] → ADP [cytosol] + H+ [cytosol] + phosphate [cytosol] + aldehydo-D-xylose [cytosol]
   Genes: 478749.5.peg.3968

117. D-Xylose Reversible Transport
   aldehydo-D-xylose [extracellular space] ⇌ aldehydo-D-xylose [cytosol]
   Genes: 478749.5.peg.1679 or 478749.5.peg.1973

118. Major Facilitator(MFS) TCDB:2.A.1.14.6
   Chloride [extracellular space] ⇌ Chloride [cytosol]

119. Copper transport via ABC system, EC 3.6.3.4
   ATP [cytosol] + Cu2+ [extracellular space] + H2O [cytosol] → ADP [cytosol] + Cu2+ [cytosol] + H+ [cytosol] + phosphate [cytosol]
   Genes: (478749.5.peg.1073 and 478749.5.peg.4010) or 478749.5.peg.1403 or 478749.5.peg.2773 or 478749.5.peg.430

120. Copper export via ATPase, EC 3.6.3, 3.6.3.4
   ATP [cytosol] + Cu2+ [cytosol] + H2O [cytosol] → ADP [cytosol] + Cu2+ [extracellular space] + H+ [cytosol] + phosphate [cytosol]
   Genes: (478749.5.peg.1073 and 478749.5.peg.4010) or 478749.5.peg.1403 or 478749.5.peg.2773 or 478749.5.peg.430

121. magnesium transport via ABC system, EC 3.6.3.2
   ATP [cytosol] + H2O [cytosol] + magnesium [extracellular space] → ADP [cytosol] + H+ [cytosol] + magnesium [cytosol] + phosphate [cytosol]

122. magnesium transport in/out via permease (no H+)
   magnesium [cytosol] ⇌ magnesium [extracellular space]
   Genes: 478749.5.peg.1510 or 478749.5.peg.1856

123. D-ribose transport out via ABC system
   ATP [cytosol] + H2O [cytosol] + D-ribose [cytosol] → ADP [cytosol] + H+ [cytosol] + phosphate [cytosol] + D-ribose [extracellular space]
   Genes: (478749.5.peg.1447 and 478749.5.peg.2041 and 478749.5.peg.2042) or (478749.5.peg.2662 and 478749.5.peg.2663 and 478749.5.peg.2664 and 478749.5.peg.2665) or (478749.5.peg.2793 and 478749.5.peg.3817 and 478749.5.peg.3818 and 478749.5.peg.3819) or (478749.5.peg.85 and 478749.5.peg.86 and 478749.5.peg.88)

124. D-ribose transport via ABC system, EC 3.6.3.17
   ATP [cytosol] + H2O [cytosol] + D-ribose [extracellular space] → ADP [cytosol] + H+ [cytosol] + phosphate [cytosol] + D-ribose [cytosol]
   Genes: (478749.5.peg.1447 and 478749.5.peg.2041 and 478749.5.peg.2042) or (478749.5.peg.2662 and 478749.5.peg.2663 and 478749.5.peg.2664 and 478749.5.peg.2665) or (478749.5.peg.2793 and 478749.5.peg.3817 and 478749.5.peg.3818 and 478749.5.peg.3819) or (478749.5.peg.85 and 478749.5.peg.86 and 478749.5.peg.88)